EMBL GEMs Dialister pneumosintes F0677: Glycerophospholipid metabolism
Organism: Dialister pneumosintes F0677
106 reactions and 9 genes.
The model file names no subsystems; reactions are grouped by the subsystem or pathway that their identifiers have in BiGG, VMH, KEGG or MetaCyc, so a group may be only a fragment of its pathway.

1. Acyl-(acyl carrier protein):phosphate acyltransferase (C12:0)
   Dodecanoyl-ACP (n-C12:0ACP) + H+ + Phosphate -> Acyl carrier protein + Dodecanoly-phosphate (n-C12:0)  (cytosol)
   Genes: WP_069176879.1

2. Acylphosphatase (C12:0)
   Dodecanoly-phosphate (n-C12:0) + H2O -> Dodecanoate (n-C12:0) + 2 H+ + Phosphate  (cytosol)

3. Acyl-(acyl carrier protein):phosphate acyltransferase (C14:0)
   H+ + Myristoyl-ACP (n-C14:0ACP) + Phosphate -> Acyl carrier protein + Tetradecanoyl-phosphate (n-C14:0)  (cytosol)
   Genes: WP_069176879.1

4. Acylphosphatase (C14:0)
   H2O + Tetradecanoyl-phosphate (n-C14:0) -> 2 H+ + Phosphate + Tetradecanoate (n-C14:0)  (cytosol)

5. Acyl-(acyl carrier protein):phosphate acyltransferase (C14:1)
   H+ + Phosphate + Cis-tetradec-7-enoyl-[acyl-carrier protein] (n-C14:1) -> Acyl carrier protein + Tetradecanoyl-phosphate (n-C14:1)  (cytosol)
   Genes: WP_069176879.1

6. Acylphosphatase (C14:1)
   H2O + Tetradecanoyl-phosphate (n-C14:1) -> 2 H+ + Phosphate + Tetradecenoate (n-C14:1)  (cytosol)

7. 2-acyl-glycerophospho-ethanolamine acyltransferase (n-C14:1)
   2-Acyl-sn-glycero-3-phosphoethanolamine (n-C14:1) + ATP + Tetradecenoate (n-C14:1) -> AMP + Phosphatidylethanolamine (ditetradec-7-enoyl, n-C14:1) + Diphosphate  (cytosol)

8. 2-acyl-glycerophospho-glycerol acyltransferase (n-C14:1)
   2-Acyl-sn-glycero-3-phosphoglycerol (n-C14:1) + ATP + Tetradecenoate (n-C14:1) -> AMP + Phosphatidylglycerol (ditetradec-7-enoyl, n-C14:1) + Diphosphate  (cytosol)

9. Acyl-(acyl carrier protein):phosphate acyltransferase (C16:0)
   H+ + Palmitoyl-ACP (n-C16:0ACP) + Phosphate -> Acyl carrier protein + Hexadecanoyl-phosphate (n-C16:0)  (cytosol)
   Genes: WP_069176879.1

10. Acylphosphatase (C16:0)
   H2O + Hexadecanoyl-phosphate (n-C16:0) -> 2 H+ + Hexadecanoate (n-C16:0) + Phosphate  (cytosol)

11. Acyl-(acyl carrier protein):phosphate acyltransferase (C16:1)
   H+ + Cis-hexadec-9-enoyl-[acyl-carrier protein] (n-C16:1) + Phosphate -> Acyl carrier protein + Hexadecanoyl-phosphate (n-C16:1)  (cytosol)
   Genes: WP_069176879.1

12. Acylphosphatase (C16:1)
   H2O + Hexadecanoyl-phosphate (n-C16:1) -> 2 H+ + Hexadecenoate (n-C16:1) + Phosphate  (cytosol)

13. Acyl-(acyl carrier protein):phosphate acyltransferase (C18:0)
   H+ + Octadecanoyl-ACP (n-C18:0ACP) + Phosphate -> Acyl carrier protein + Octadecanoyl-phosphate (n-C18:0)  (cytosol)
   Genes: WP_069176879.1

14. Acylphosphatase (C18:0)
   H2O + Octadecanoyl-phosphate (n-C18:0) -> 2 H+ + Octadecanoate (n-C18:0) + Phosphate  (cytosol)

15. Acyl-(acyl carrier protein):phosphate acyltransferase (C18:1)
   H+ + Cis-octadec-11-enoyl-[acyl-carrier protein] (n-C18:1) + Phosphate -> Acyl carrier protein + Octadecanoyl-phosphate (n-C18:1)  (cytosol)
   Genes: WP_069176879.1

16. Acylphosphatase (C18:1)
   H2O + Octadecanoyl-phosphate (n-C18:1) -> 2 H+ + Octadecenoate (n-C18:1) + Phosphate  (cytosol)

17. Diacylglycerol kinase (n-C12:0)
   1,2-Diacyl-sn-glycerol (didodecanoyl, n-C12:0) + ATP -> ADP + H+ + 1,2-didodecanoyl-sn-glycerol 3-phosphate  (cytosol)
   Genes: WP_083989977.1

18. CDP-diacylglycerol synthetase (n-C12:0), EC 2.7.7.41
   CTP + H+ + 1,2-didodecanoyl-sn-glycerol 3-phosphate -> CDP-1,2-didodecanoylglycerol + Diphosphate  (cytosol)
   Genes: WP_069177129.1

19. Phosphatidylglycerol synthase (n-C12:0), EC 2.7.8.5
   CDP-1,2-didodecanoylglycerol + Glycerol 3-phosphate -> CMP + H+ + Phosphatidylglycerophosphate (didodecanoyl, n-C12:0)  (cytosol)

20. Phosphatidylglycerol phosphate phosphatase (n-C14:0), EC 3.1.3.27
   H2O + Phosphatidylglycerophosphate (didodecanoyl, n-C12:0) -> Phosphatidylglycerol (didodecanoyl, n-C12:0) + Phosphate  (cytosol)

21. Phosphatidylserine syntase (n-C12:0), EC 2.7.8.8
   CDP-1,2-didodecanoylglycerol + L-Serine -> CMP + H+ + Phosphatidylserine (didodecanoyl, n-C12:0)  (cytosol)
   Genes: WP_022513698.1

22. Phosphatidylserine decarboxylase (n-C12:0), EC 4.1.1.65
   H+ + Phosphatidylserine (didodecanoyl, n-C12:0) -> CO2 + Phosphatidylethanolamine (didodecanoyl, n-C12:0)  (cytosol)
   Genes: WP_022513697.1

23. Diacylglycerol kinase (n-C14:0)
   1,2-Diacyl-sn-glycerol (ditetradecanoyl, n-C14:0) + ATP -> ADP + H+ + 1,2-ditetradecanoyl-sn-glycerol 3-phosphate  (cytosol)
   Genes: WP_083989977.1

24. CDP-diacylglycerol synthetase (n-C14:0), EC 2.7.7.41
   CTP + H+ + 1,2-ditetradecanoyl-sn-glycerol 3-phosphate -> CDP-1,2-ditetradecanoylglycerol + Diphosphate  (cytosol)
   Genes: WP_069177129.1

25. Phosphatidylglycerol synthase (n-C14:0)
   CDP-1,2-ditetradecanoylglycerol + Glycerol 3-phosphate -> CMP + H+ + Phosphatidylglycerophosphate (ditetradecanoyl, n-C14:0)  (cytosol)

26. Phosphatidylglycerol phosphate phosphatase (n-C14:0)
   H2O + Phosphatidylglycerophosphate (ditetradecanoyl, n-C14:0) -> Phosphatidylglycerol (ditetradecanoyl, n-C14:0) + Phosphate  (cytosol)

27. Phosphatidylserine syntase (n-C14:0)
   CDP-1,2-ditetradecanoylglycerol + L-Serine -> CMP + H+ + Phosphatidylserine (ditetradecanoyl, n-C14:0)  (cytosol)
   Genes: WP_022513698.1

28. Phosphatidylserine decarboxylase (n-C14:0)
   H+ + Phosphatidylserine (ditetradecanoyl, n-C14:0) -> CO2 + Phosphatidylethanolamine (ditetradecanoyl, n-C14:0)  (cytosol)
   Genes: WP_022513697.1

29. Diacylglycerol kinase (n-C14:1)
   1,2-Diacyl-sn-glycerol (ditetradec-7-enoyl, n-C14:1) + ATP -> ADP + H+ + 1,2-ditetradec-7-enoyl-sn-glycerol 3-phosphate  (cytosol)
   Genes: WP_083989977.1

30. Diacylglycerol kinase (n-C16:0), EC 2.7.1.107
   1,2-Diacyl-sn-glycerol (dihexadecanoyl, n-C16:0) + ATP -> ADP + H+ + 1,2-dihexadecanoyl-sn-glycerol 3-phosphate  (cytosol)
   Genes: WP_083989977.1

31. CDP-diacylglycerol synthetase (n-C16:0), EC 2.7.7.41
   CTP + H+ + 1,2-dihexadecanoyl-sn-glycerol 3-phosphate -> CDP-1,2-dihexadecanoylglycerol + Diphosphate  (cytosol)
   Genes: WP_069177021.1 or WP_069177129.1

32. Phosphatidylglycerol synthase (n-C16:0), EC 2.7.8.5
   CDP-1,2-dihexadecanoylglycerol + Glycerol 3-phosphate -> CMP + H+ + Phosphatidylglycerophosphate (dihexadecanoyl, n-C16:0)  (cytosol)

33. Phosphatidylglycerol phosphate phosphatase (n-C16:0), EC 3.1.3.27
   H2O + Phosphatidylglycerophosphate (dihexadecanoyl, n-C16:0) -> Phosphatidylglycerol (dihexadecanoyl, n-C16:0) + Phosphate  (cytosol)

34. Phosphatidylserine syntase (n-C16:0), EC 2.7.8.8
   CDP-1,2-dihexadecanoylglycerol + L-Serine -> CMP + H+ + Phosphatidylserine (dihexadecanoyl, n-C16:0)  (cytosol)
   Genes: WP_022513698.1

35. Phosphatidylserine decarboxylase (n-C16:0), EC 4.1.1.65
   H+ + Phosphatidylserine (dihexadecanoyl, n-C16:0) -> CO2 + Phosphatidylethanolamine (dihexadecanoyl, n-C16:0)  (cytosol)
   Genes: WP_022513697.1

36. Diacylglycerol kinase (n-C16:1)
   1,2-Diacyl-sn-glycerol (dihexadec-9-enoyl, n-C16:1) + ATP -> ADP + H+ + 1,2-dihexadec-9-enoyl-sn-glycerol 3-phosphate  (cytosol)
   Genes: WP_083989977.1

37. CDP-diacylglycerol synthetase (n-C16:1), EC 2.7.7.41
   CTP + H+ + 1,2-dihexadec-9-enoyl-sn-glycerol 3-phosphate -> CDP-1,2-dihexadec-9-enoylglycerol + Diphosphate  (cytosol)
   Genes: WP_069177021.1 or WP_069177129.1

38. Phosphatidylglycerol synthase (n-C16:1), EC 2.7.8.5
   CDP-1,2-dihexadec-9-enoylglycerol + Glycerol 3-phosphate -> CMP + H+ + Phosphatidylglycerophosphate (dihexadec-9-enoyl, n-C16:1)  (cytosol)

39. Phosphatidylglycerol phosphate phosphatase (n-C16:1), EC 3.1.3.27
   H2O + Phosphatidylglycerophosphate (dihexadec-9-enoyl, n-C16:1) -> Phosphatidylglycerol (dihexadec-9-enoyl, n-C16:1) + Phosphate  (cytosol)

40. Phosphatidylserine syntase (n-C16:1), EC 2.7.8.8
   CDP-1,2-dihexadec-9-enoylglycerol + L-Serine -> CMP + H+ + Phosphatidylserine (dihexadec-9-enoyl, n-C16:1)  (cytosol)
   Genes: WP_022513698.1

41. Phosphatidylserine decarboxylase (n-C16:1), EC 4.1.1.65
   H+ + Phosphatidylserine (dihexadec-9-enoyl, n-C16:1) -> CO2 + Phosphatidylethanolamine (dihexadec-9enoyl, n-C16:1)  (cytosol)
   Genes: WP_022513697.1

42. Diacylglycerol kinase (n-C18:0)
   1,2-Diacyl-sn-glycerol (dioctadecanoyl, n-C18:0) + ATP -> ADP + H+ + 1,2-dioctadecanoyl-sn-glycerol 3-phosphate  (cytosol)
   Genes: WP_083989977.1

43. CDP-diacylglycerol synthetase (n-C18:0), EC 2.7.7.41
   CTP + H+ + 1,2-dioctadecanoyl-sn-glycerol 3-phosphate -> CDP-1,2-dioctadecanoylglycerol + Diphosphate  (cytosol)
   Genes: WP_069177021.1 or WP_069177129.1

44. Phosphatidylglycerol synthase (n-C18:0), EC 2.7.8.5
   CDP-1,2-dioctadecanoylglycerol + Glycerol 3-phosphate -> CMP + H+ + Phosphatidylglycerophosphate (dioctadecanoyl, n-C18:0)  (cytosol)

45. Phosphatidylglycerol phosphate phosphatase (n-C18:0), EC 3.1.3.27
   H2O + Phosphatidylglycerophosphate (dioctadecanoyl, n-C18:0) -> Phosphatidylglycerol (dioctadecanoyl, n-C18:0) + Phosphate  (cytosol)

46. Phosphatidylserine syntase (n-C18:0), EC 2.7.8.8
   CDP-1,2-dioctadecanoylglycerol + L-Serine -> CMP + H+ + Phosphatidylserine (dioctadecanoyl, n-C18:0)  (cytosol)
   Genes: WP_022513698.1

47. Phosphatidylserine decarboxylase (n-C18:0), EC 4.1.1.65
   H+ + Phosphatidylserine (dioctadecanoyl, n-C18:0) -> CO2 + Phosphatidylethanolamine (dioctadecanoyl, n-C18:0)  (cytosol)
   Genes: WP_022513697.1

48. Diacylglycerol kinase (n-C18:1)
   1,2-Diacyl-sn-glycerol (dioctadec-11-enoyl, n-C18:1) + ATP -> ADP + H+ + 1,2-dioctadec-11-enoyl-sn-glycerol 3-phosphate  (cytosol)
   Genes: WP_083989977.1

49. CDP-diacylglycerol synthetase (n-C18:1), EC 2.7.7.41
   CTP + H+ + 1,2-dioctadec-11-enoyl-sn-glycerol 3-phosphate -> CDP-1,2-dioctadec-11-enoylglycerol + Diphosphate  (cytosol)
   Genes: WP_069177021.1 or WP_069177129.1

50. Phosphatidylglycerol synthase (n-C18:1), EC 2.7.8.5
   CDP-1,2-dioctadec-11-enoylglycerol + Glycerol 3-phosphate -> CMP + H+ + Phosphatidylglycerophosphate (dioctadec-11-enoyl, n-C18:1)  (cytosol)

51. Phosphatidylglycerol phosphate phosphatase (n-C18:1), EC 3.1.3.27
   H2O + Phosphatidylglycerophosphate (dioctadec-11-enoyl, n-C18:1) -> Phosphatidylglycerol (dioctadec-11-enoyl, n-C18:1) + Phosphate  (cytosol)

52. Phosphatidylserine syntase (n-C18:1), EC 2.7.8.8
   CDP-1,2-dioctadec-11-enoylglycerol + L-Serine -> CMP + H+ + Phosphatidylserine (dioctadec-11-enoyl, n-C18:1)  (cytosol)
   Genes: WP_022513698.1

53. Phosphatidylserine decarboxylase (n-C18:1), EC 4.1.1.65
   H+ + Phosphatidylserine (dioctadec-11-enoyl, n-C18:1) -> CO2 + Phosphatidylethanolamine (dioctadec-11-enoyl, n-C18:1)  (cytosol)
   Genes: WP_022513697.1

54. Lysophospholipase L2 (2-acylglycerophosphotidate, n-C16:1)
   2-hexadec-9-enoyl-sn-glycerol 3-phosphate + H2O -> Glycerol 3-phosphate + 2 H+ + Hexadecenoate (n-C16:1)  (cytosol)

55. Glycerol-3-phosphate acyltransferase (C12:0), EC 2.3.1.15
   Dodecanoyl-ACP (n-C12:0ACP) + Glycerol 3-phosphate -> 1-dodecanoyl-sn-glycerol 3-phosphate + Acyl carrier protein  (cytosol)
   Genes: WP_069176879.1

56. 1-tetradecanoyl-sn-glycerol 3-phosphate O-acyltransferase (n-C12:0), EC 2.3.1.51
   1-dodecanoyl-sn-glycerol 3-phosphate + Dodecanoyl-ACP (n-C12:0ACP) -> Acyl carrier protein + 1,2-didodecanoyl-sn-glycerol 3-phosphate  (cytosol)

57. Glycerol-3-phosphate acyltransferase (C14:0), EC 2.3.1.15
   Glycerol 3-phosphate + Myristoyl-ACP (n-C14:0ACP) -> 1-tetradecanoyl-sn-glycerol 3-phosphate + Acyl carrier protein  (cytosol)
   Genes: WP_069176879.1

58. 1-tetradecanoyl-sn-glycerol 3-phosphate O-acyltransferase (n-C14:0), EC 2.3.1.51
   1-tetradecanoyl-sn-glycerol 3-phosphate + Myristoyl-ACP (n-C14:0ACP) -> Acyl carrier protein + 1,2-ditetradecanoyl-sn-glycerol 3-phosphate  (cytosol)

59. Glycerol-3-phosphate acyltransferase (C16:0), EC 2.3.1.15
   Glycerol 3-phosphate + Palmitoyl-ACP (n-C16:0ACP) -> 1-hexadecanoyl-sn-glycerol 3-phosphate + Acyl carrier protein  (cytosol)
   Genes: WP_069176830.1 or WP_069176879.1

60. 1-hexadecanoyl-sn-glycerol 3-phosphate O-acyltransferase (n-C16:0), EC 2.3.1.51
   1-hexadecanoyl-sn-glycerol 3-phosphate + Palmitoyl-ACP (n-C16:0ACP) -> Acyl carrier protein + 1,2-dihexadecanoyl-sn-glycerol 3-phosphate  (cytosol)
   Genes: WP_069176828.1

61. Glycerol-3-phosphate acyltransferase (C16:1), EC 2.3.1.15
   Glycerol 3-phosphate + Cis-hexadec-9-enoyl-[acyl-carrier protein] (n-C16:1) -> 1-hexadec-9-enoyl-sn-glycerol 3-phosphate + Acyl carrier protein  (cytosol)
   Genes: WP_069176830.1 or WP_069176879.1

62. 1-hexadec-7-enoyl-sn-glycerol 3-phosphate O-acyltransferase (n-C16:1), EC 2.3.1.51
   1-hexadec-9-enoyl-sn-glycerol 3-phosphate + Cis-hexadec-9-enoyl-[acyl-carrier protein] (n-C16:1) -> Acyl carrier protein + 1,2-dihexadec-9-enoyl-sn-glycerol 3-phosphate  (cytosol)
   Genes: WP_069176828.1

63. Glycerol-3-phosphate acyltransferase (C18:0), EC 2.3.1.15
   Glycerol 3-phosphate + Octadecanoyl-ACP (n-C18:0ACP) -> 1-octadecanoyl-sn-glycerol 3-phosphate + Acyl carrier protein  (cytosol)
   Genes: WP_069176830.1 or WP_069176879.1

64. 1-octadecanoyl-sn-glycerol 3-phosphate O-acyltransferase (n-C18:0), EC 2.3.1.51
   1-octadecanoyl-sn-glycerol 3-phosphate + Octadecanoyl-ACP (n-C18:0ACP) -> Acyl carrier protein + 1,2-dioctadecanoyl-sn-glycerol 3-phosphate  (cytosol)
   Genes: WP_069176828.1

65. Glycerol-3-phosphate acyltransferase (C18:1), EC 2.3.1.15
   Glycerol 3-phosphate + Cis-octadec-11-enoyl-[acyl-carrier protein] (n-C18:1) -> 1-octadec-11-enoyl-sn-glycerol 3-phosphate + Acyl carrier protein  (cytosol)
   Genes: WP_069176830.1 or WP_069176879.1

66. 1-octadec-7-enoyl-sn-glycerol 3-phosphate O-acyltransferase (n-C18:1), EC 2.3.1.51
   1-octadec-11-enoyl-sn-glycerol 3-phosphate + Cis-octadec-11-enoyl-[acyl-carrier protein] (n-C18:1) -> Acyl carrier protein + 1,2-dioctadec-11-enoyl-sn-glycerol 3-phosphate  (cytosol)
   Genes: WP_069176828.1

67. Glycerol-3-phosphate dehydrogenase (NAD), EC 1.1.1.94
   Glycerol 3-phosphate + NAD+ <-> Dihydroxyacetone phosphate + H+ + NADH  (cytosol)
   Genes: WP_069176831.1

68. Lysophospholipase L2 (2-acylglycerophosphoglycerol, n-C18:1)
   2-Acyl-sn-glycero-3-phosphoglycerol (n-C18:1) + H2O -> Glycerophosphoglycerol + H+ + Octadecenoate (n-C18:1)  (cytosol)

69. Glycerophosphodiester phosphodiesterase (Glycerophosphoglycerol), EC 3.1.4.46
   Glycerophosphoglycerol + H2O -> Glycerol + Glycerol 3-phosphate + H+  (cytosol)

70. Phosphatidate phosphatase (periplasmic, n-C14:1)
   H2O + 1,2-ditetradec-7-enoyl-sn-glycerol 3-phosphate -> 1,2-Diacyl-sn-glycerol (ditetradec-7-enoyl, n-C14:1) + Phosphate  (periplasm)

71. Phosphatidylglycerol phosphate phosphatase (periplasm, n-C14:0), EC 3.1.3.27
   H2O + Phosphatidylglycerophosphate (didodecanoyl, n-C12:0) -> Phosphatidylglycerol (didodecanoyl, n-C12:0) + Phosphate  (periplasm)

72. Cardiolipin synthase (periplasmic, n-C12:0)
   2 Phosphatidylglycerol (didodecanoyl, n-C12:0) <-> Cardiolipin (tetradodecanoyl, n-C12:0) + Glycerol  (periplasm)

73. Cardiolipin hydrolase (periplasm, n-C12:0)
   Cardiolipin (tetradodecanoyl, n-C12:0) + H2O -> H+ + 1,2-didodecanoyl-sn-glycerol 3-phosphate + Phosphatidylglycerol (didodecanoyl, n-C12:0)  (periplasm)

74. Phosphatidate phosphatase (periplasmic, n-C12:0)
   H2O + 1,2-didodecanoyl-sn-glycerol 3-phosphate -> 1,2-Diacyl-sn-glycerol (didodecanoyl, n-C12:0) + Phosphate  (periplasm)

75. Cardiolipin synthase (periplasmic, n-C14:0)
   2 Phosphatidylglycerol (ditetradecanoyl, n-C14:0) <-> Cardiolipin (tetratetradecanoyl, n-C14:0) + Glycerol  (periplasm)

76. Cardiolipin hydrolase (periplasm, n-C14:0)
   Cardiolipin (tetratetradecanoyl, n-C14:0) + H2O -> H+ + 1,2-ditetradecanoyl-sn-glycerol 3-phosphate + Phosphatidylglycerol (ditetradecanoyl, n-C14:0)  (periplasm)

77. Phosphatidate phosphatase (periplasmic, n-C14:0)
   H2O + 1,2-ditetradecanoyl-sn-glycerol 3-phosphate -> 1,2-Diacyl-sn-glycerol (ditetradecanoyl, n-C14:0) + Phosphate  (periplasm)

78. Cardiolipin synthase (periplasmic, n-C16:0)
   2 Phosphatidylglycerol (dihexadecanoyl, n-C16:0) <-> Cardiolipin (tetrahexadecanoyl, n-C16:0) + Glycerol  (periplasm)

79. Cardiolipin hydrolase (periplasm, n-C16:0)
   Cardiolipin (tetrahexadecanoyl, n-C16:0) + H2O -> H+ + 1,2-dihexadecanoyl-sn-glycerol 3-phosphate + Phosphatidylglycerol (dihexadecanoyl, n-C16:0)  (periplasm)

80. Phosphatidate phosphatase (periplasmic, n-C16:0), EC 3.1.3.4
   H2O + 1,2-dihexadecanoyl-sn-glycerol 3-phosphate -> 1,2-Diacyl-sn-glycerol (dihexadecanoyl, n-C16:0) + Phosphate  (periplasm)

81. Cardiolipin synthase (periplasmic, n-C16:1)
   2 Phosphatidylglycerol (dihexadec-9-enoyl, n-C16:1) <-> Cardiolipin (tetrahexadec-9-enoyl, n-C16:1) + Glycerol  (periplasm)

82. Cardiolipin hydrolase (periplasm, n-C16:1)
   Cardiolipin (tetrahexadec-9-enoyl, n-C16:1) + H2O -> H+ + 1,2-dihexadec-9-enoyl-sn-glycerol 3-phosphate + Phosphatidylglycerol (dihexadec-9-enoyl, n-C16:1)  (periplasm)

83. Phosphatidate phosphatase (periplasmic, n-C16:1)
   H2O + 1,2-dihexadec-9-enoyl-sn-glycerol 3-phosphate -> 1,2-Diacyl-sn-glycerol (dihexadec-9-enoyl, n-C16:1) + Phosphate  (periplasm)

84. Phospholipase A1 (phosphatidate, n-C16:1) (periplasm)
   H2O + 1,2-dihexadec-9-enoyl-sn-glycerol 3-phosphate -> 2-hexadec-9-enoyl-sn-glycerol 3-phosphate + Hexadecenoate (n-C16:1)  (periplasm)

85. Cardiolipin synthase (periplasmic, n-C18:0)
   2 Phosphatidylglycerol (dioctadecanoyl, n-C18:0) <-> Cardiolipin (tetraoctadecanoyl, n-C18:0) + Glycerol  (periplasm)

86. Cardiolipin hydrolase (periplasm, n-C18:0)
   Cardiolipin (tetraoctadecanoyl, n-C18:0) + H2O -> H+ + 1,2-dioctadecanoyl-sn-glycerol 3-phosphate + Phosphatidylglycerol (dioctadecanoyl, n-C18:0)  (periplasm)

87. Phosphatidate phosphatase (periplasmic, n-C18:0)
   H2O + 1,2-dioctadecanoyl-sn-glycerol 3-phosphate -> 1,2-Diacyl-sn-glycerol (dioctadecanoyl, n-C18:0) + Phosphate  (periplasm)

88. Cardiolipin synthase (periplasmic, n-C18:1)
   2 Phosphatidylglycerol (dioctadec-11-enoyl, n-C18:1) <-> Cardiolipin (tetraoctadec-11-enoyl, n-C18:1) + Glycerol  (periplasm)

89. Cardiolipin hydrolase (periplasm, n-C18:1)
   Cardiolipin (tetraoctadec-11-enoyl, n-C18:1) + H2O -> H+ + 1,2-dioctadec-11-enoyl-sn-glycerol 3-phosphate + Phosphatidylglycerol (dioctadec-11-enoyl, n-C18:1)  (periplasm)

90. Phosphatidate phosphatase (periplasmic, n-C18:1)
   H2O + 1,2-dioctadec-11-enoyl-sn-glycerol 3-phosphate -> 1,2-Diacyl-sn-glycerol (dioctadec-11-enoyl, n-C18:1) + Phosphate  (periplasm)

91. Phospholipase A1 (phosphatidylglycerol, n-C18:1) (periplasm)
   H2O + Phosphatidylglycerol (dioctadec-11-enoyl, n-C18:1) -> 2-Acyl-sn-glycero-3-phosphoglycerol (n-C18:1) + H+ + Octadecenoate (n-C18:1)  (periplasm)

92. Phosphatidylglycerol phosphate phosphatase (periplasm, n-C14:0)
   H2O + Phosphatidylglycerophosphate (ditetradecanoyl, n-C14:0) -> Phosphatidylglycerol (ditetradecanoyl, n-C14:0) + Phosphate  (periplasm)

93. Phosphatidylglycerol phosphate phosphatase (periplasm, n-C16:0), EC 3.1.3.27
   H2O + Phosphatidylglycerophosphate (dihexadecanoyl, n-C16:0) -> Phosphatidylglycerol (dihexadecanoyl, n-C16:0) + Phosphate  (periplasm)

94. Phosphatidylglycerol phosphate phosphatase (periplasm, n-C16:1), EC 3.1.3.27
   H2O + Phosphatidylglycerophosphate (dihexadec-9-enoyl, n-C16:1) -> Phosphatidylglycerol (dihexadec-9-enoyl, n-C16:1) + Phosphate  (periplasm)

95. Phosphatidylglycerol phosphate phosphatase (periplasm, n-C18:0), EC 3.1.3.27
   H2O + Phosphatidylglycerophosphate (dioctadecanoyl, n-C18:0) -> Phosphatidylglycerol (dioctadecanoyl, n-C18:0) + Phosphate  (periplasm)

96. Phosphatidylglycerol phosphate phosphatase (periplasm, n-C18:1), EC 3.1.3.27
   H2O + Phosphatidylglycerophosphate (dioctadec-11-enoyl, n-C18:1) -> Phosphatidylglycerol (dioctadec-11-enoyl, n-C18:1) + Phosphate  (periplasm)

97. Phospholipase A1 (phosphatidylethanolamine, n-C14:1) (periplasm)
   H2O + Phosphatidylethanolamine (ditetradec-7-enoyl, n-C14:1) -> 2-Acyl-sn-glycero-3-phosphoethanolamine (n-C14:1) + H+ + Tetradecenoate (n-C14:1)  (periplasm)

98. Phospholipase A1 (phosphatidylglycerol, n-C14:1) (periplasm)
   H2O + Phosphatidylglycerol (ditetradec-7-enoyl, n-C14:1) -> 2-Acyl-sn-glycero-3-phosphoglycerol (n-C14:1) + H+ + Tetradecenoate (n-C14:1)  (periplasm)

99. Phospholipase A2 (phosphatidylethanolamine, n-C12:0) (periplasm)
   H2O + Phosphatidylethanolamine (didodecanoyl, n-C12:0) -> 1-Acyl-sn-glycero-3-phosphoethanolamine (n-C12:0) + Dodecanoate (n-C12:0) + H+  (periplasm)

100. Lysophospholipase L1 (2-acylglycerophosphoethanolamine, n-C12:0) (periplasm)
   1-Acyl-sn-glycero-3-phosphoethanolamine (n-C12:0) + H2O -> Dodecanoate (n-C12:0) + Sn-Glycero-3-phosphoethanolamine + H+  (periplasm)

101. Phospholipase A2 (phosphatidylethanolamine, n-C14:0) (periplasm)
   H2O + Phosphatidylethanolamine (ditetradecanoyl, n-C14:0) -> 1-Acyl-sn-glycero-3-phosphoethanolamine (n-C14:0) + H+ + Tetradecanoate (n-C14:0)  (periplasm)

102. Lysophospholipase L1 (2-acylglycerophosphoethanolamine, n-C14:0) (periplasm)
   1-Acyl-sn-glycero-3-phosphoethanolamine (n-C14:0) + H2O -> Sn-Glycero-3-phosphoethanolamine + H+ + Tetradecanoate (n-C14:0)  (periplasm)

103. Phospholipase A2 (phosphatidylethanolamine, n-C16:0) (periplasm)
   H2O + Phosphatidylethanolamine (dihexadecanoyl, n-C16:0) -> 1-Acyl-sn-glycero-3-phosphoethanolamine (n-C16:0) + H+ + Hexadecanoate (n-C16:0)  (periplasm)

104. Lysophospholipase L1 (2-acylglycerophosphoethanolamine, n-C16:0) (periplasm)
   1-Acyl-sn-glycero-3-phosphoethanolamine (n-C16:0) + H2O -> Sn-Glycero-3-phosphoethanolamine + H+ + Hexadecanoate (n-C16:0)  (periplasm)

105. Phospholipase A2 (phosphatidylethanolamine, n-C18:0) (periplasm)
   H2O + Phosphatidylethanolamine (dioctadecanoyl, n-C18:0) -> 1-Acyl-sn-glycero-3-phosphoethanolamine (n-C18:0) + H+ + Octadecanoate (n-C18:0)  (periplasm)

106. Lysophospholipase L1 (2-acylglycerophosphoethanolamine, n-C18:0) (periplasm)
   1-Acyl-sn-glycero-3-phosphoethanolamine (n-C18:0) + H2O -> Sn-Glycero-3-phosphoethanolamine + H+ + Octadecanoate (n-C18:0)  (periplasm)